One subsystem of Aliivibrio_sp_A21_bc65_testmultiplegenomes (TheMEMOLab/SalmonMicrobialGenomeAtlas_SMGA), a genome-scale metabolic model of an organism or community that the file does not name: 3 reactions and 1 gene.

1. Aminobutyraldehyde Dehydrogenase, EC 1.2.1.-, 1.2.1.19, 1.2.1.3
   4-Aminobutanal + H2O + NAD+ -> 4-Aminobutanoate + 2 H+ + NADH  (cytosol)
   Genes: Aliivibrio_sp._A21_bc65__testmultiplegenomes.RAST.CDS.322

2. 4-Aminobutyraldehyde:nad[c]+ oxidoreductase
   4-Aminobutanal + H2O + NADP+ <-> 4-Aminobutanoate + 2 H+ + NADPH  (cytosol)
   Genes: Aliivibrio_sp._A21_bc65__testmultiplegenomes.RAST.CDS.322

3. Beta-Aminopropion Aldehyde:NAD+ Oxidoreductase
   beta-Aminopropion aldehyde + H2O + NAD+ -> beta-alanine + 2 H+ + NADH  (cytosol)
   Genes: Aliivibrio_sp._A21_bc65__testmultiplegenomes.RAST.CDS.322

Subsystem: Beta-alanine metabolism